# alpha-Linolenic acid metabolism - Halomonas sp. SS10-MC5
KEGG pathway hcam00592
Organism: Halomonas sp. SS10-MC5 (Prokaryotes > Bacteria > other Gammaproteobacteria > Halomonas)
Genes are placed on KEGG's reference pathway by orthology. The organism may not use every step.
Class: Metabolism > Lipid metabolism

Reactions
3-Oxo-OPC8-CoA => OPC6-CoA. OPC6-CoA + Acetyl-CoA <=> CoA + 3-Oxo-OPC8-CoA (R07891, EC 2.3.1.16). Catalysed by acetyl-CoA acyltransferase: I4484_07875, fadA (I4484_14290).
3-Oxo-OPC6-CoA => OPC4-CoA. OPC4-CoA + Acetyl-CoA <=> CoA + 3-Oxo-OPC6-CoA (R07895, EC 2.3.1.16). Catalysed by acetyl-CoA acyltransferase: I4484_07875, fadA.
3-Oxo-OPC4-CoA => (+)-7-Isojasmonic acid CoA. (+)-7-Isojasmonic acid CoA + Acetyl-CoA <=> CoA + 3-Oxo-OPC4-CoA (R07899, EC 2.3.1.16). Catalysed by acetyl-CoA acyltransferase: I4484_07875, fadA.
Phosphatidylcholine => (9Z,12Z,15Z)-Octadecatrienoic acid. Phosphatidylcholine + H2O <=> 1-Acyl-sn-glycero-3-phosphocholine + (9Z,12Z,15Z)-Octadecatrienoic acid (R07859, EC 3.1.1.4). Catalysed by phospholipase A1/A2: I4484_07815.
Phosphatidylcholine => (9Z,12Z,15Z)-Octadecatrienoic acid. Phosphatidylcholine + H2O <=> 2-Acyl-sn-glycero-3-phosphocholine + (9Z,12Z,15Z)-Octadecatrienoic acid (R07860, EC 3.1.1.32). Catalysed by phospholipase A1/A2: I4484_07815.
